# Cardiolipin Biosynthesis CL(16:1(9Z)/16:0/22:5(4Z,7Z,10Z,13Z,16Z)/16:1(9Z)) (SMP0077713, PW078729)

Organism: Bos taurus
Category: Metabolic

## Summary
Cardiolipin (CL) is an important component of the inner mitochondrial membrane where it constitutes about 20% of the total lipid composition. It is essential for the optimal function of numerous enzymes that are involved in mitochondrial energy metabolism. (Wikipedia) Cardiolipin biosynthesis occurs mainly in the mitochondria, but there also exists an alternative synthesis route for CDP-diacylglycerol that takes place in the endoplasmic reticulum. This second route may supplement this pathway. All membrane-localized enzymes are coloured dark green in the image. First, dihydroxyacetone phosphate (or glycerone phosphate) from glycolysis is used by the cytosolic enzyme glycerol-3-phosphate dehydrogenase [NAD(+)] to synthesize sn-glycerol 3-phosphate. Second, the mitochondrial outer membrane enzyme glycerol-3-phosphate acyltransferase esterifies an acyl-group to the sn-1 position of sn-glycerol 3-phosphate to form 1-acyl-sn-glycerol 3-phosphate (lysophosphatidic acid or LPA). Third, the enzyme 1-acyl-sn-glycerol-3-phosphate acyltransferase converts LPA into phosphatidic acid (PA or 1,2-diacyl-sn-glycerol 3-phosphate) by esterifying an acyl-group to the sn-2 position of the glycerol backbone. PA is then transferred to the inner mitochondrial membrane to continue cardiolipin synthesis. Fourth, magnesium-dependent phosphatidate cytidylyltransferase catalyzes the conversion of PA into CDP-diacylglycerol. Fifth, CDP-diacylglycerol--glycerol-3-phosphate 3-phosphatidyltransferase synthesizes phosphatidylglycerophosphate (PGP). Sixth, phosphatidylglycerophosphatase and protein-tyrosine phosphatase dephosphorylates PGP to form phosphatidylglycerol (PG). Last, cardiolipin synthase catalyzes the synthesis of cardiolipin by transferring a phosphatidyl group from a second CDP-diacylglycerol to PG. It requires a divalent metal cation cofactor.

## Reactions
1. NADH + Dihydroxyacetone phosphate + Hydrogen Ion => NAD + Glycerol 3-phosphate; enzyme: Glycerol-3-phosphate dehydrogenase [NAD(+)], cytoplasmic (GPD1)
2. Palmitoleyl-CoA + Glycerol 3-phosphate => Coenzyme A + LPA(16:1(9Z)/0:0); enzyme: Dihydroxyacetone phosphate acyltransferase (GNPAT)
3. LPA(16:1(9Z)/0:0) + Palmityl-CoA => Coenzyme A + PA(16:1(9Z)/16:0); enzyme: 1-acyl-sn-glycerol-3-phosphate acyltransferase delta (AGPAT4)
4. Transport: PA(16:1(9Z)/16:0) [Mitochondrial Outer Membrane] => PA(16:1(9Z)/16:0) [Mitochondrial Inner Membrane]
5. Cytidine triphosphate + PA(16:1(9Z)/16:0) => CDP-DG(16:1(9Z)/16:0) + Pyrophosphate; enzyme: Phosphatidate cytidylyltransferase 2 (CDS2); EC 2.7.7.41
6. CDP-DG(16:1(9Z)/16:0) + Glycerol 3-phosphate => Cytidine monophosphate + PGP(16:1(9Z)/16:0); enzyme: CDP-diacylglycerol--glycerol-3-phosphate 3-phosphatidyltransferase, mitochondrial (PGS1); EC 2.7.8.5
7. PGP(16:1(9Z)/16:0) + Water => PG(16:1(9Z)/16:0) + Phosphate; enzyme: Protein tyrosine phosphatase, mitochondrial 1 (PTPMT1)
8. CDP-DG(22:5(4Z,7Z,10Z,13Z,16Z)/16:1(9Z)) + PG(16:1(9Z)/16:0) => Cytidine monophosphate + CL(16:1(9Z)/16:0/22:5(4Z,7Z,10Z,13Z,16Z)/16:1(9Z)); enzyme: CRLS1 protein (CRLS1)

## Linked pathways
Glycolysis via Dihydroxyacetone phosphate

## Proteins
Glycerol-3-phosphate dehydrogenase [NAD(+)], cytoplasmic (GPD1, Q5EA88); Phosphatidate cytidylyltransferase 2 (CDS2, A0JNC1); Dihydroxyacetone phosphate acyltransferase (GNPAT, A4IF87); CDP-diacylglycerol--glycerol-3-phosphate 3-phosphatidyltransferase, mitochondrial (PGS1, Q2KJ28); CRLS1 protein (CRLS1, A5PJS7); Protein tyrosine phosphatase, mitochondrial 1 (PTPMT1, Q2NKZ7); 1-acyl-sn-glycerol-3-phosphate acyltransferase delta (AGPAT4, Q5E9R2)

## Metabolites
CDP-DG(16:1(9Z)/16:0); CDP-DG(22:5(4Z,7Z,10Z,13Z,16Z)/16:1(9Z)); CL(16:1(9Z)/16:0/22:5(4Z,7Z,10Z,13Z,16Z)/16:1(9Z)); Coenzyme A; Cytidine monophosphate; Cytidine triphosphate; Dihydroxyacetone phosphate; Glycerol 3-phosphate; Hydrogen Ion; LPA(16:1(9Z)/0:0); NAD; NADH; PA(16:1(9Z)/16:0); PG(16:1(9Z)/16:0); PGP(16:1(9Z)/16:0); Palmitoleyl-CoA; Palmityl-CoA; Phosphate; Pyrophosphate; Water